2702.194 (emmamglass/bacterialvaginosis_interactions), a genome-scale metabolic model of Gardnerella vaginalis: subsystems with one or two reactions
The model file names no subsystems; reactions are grouped by the subsystem or pathway that their identifiers have in BiGG, VMH, KEGG or MetaCyc, so a group may be only a fragment of its pathway.
Gene identifiers with a prefix, such as now:GBF35_11770, appear to be sequence matches in KEGG and can belong to other species.

Cyanoamino acid metabolism
- H2O + (R)-Prunasin <=> Mandelonitrile + ALPHA-D-GLUCOSE in the cytosol. (R)-Prunasin beta-D-glucohydrolase (EC 3.2.1.118), encoded by now:GBF35_11770 or noa:BKM31_32915.
- (R)-Prunasin + ALPHA-D-GLUCOSE <=> (R)-Amygdalin + H2O in the cytosol. amygdalin beta-glucosidase (EC 3.2.1.117), encoded by now:GBF35_11770 or noa:BKM31_32915.

Phenylpropanoid biosynthesis
- beta-D-Glucosyl-2-coumarinate + H2O <=> beta-D-Glucose + 2-Coumarinate in the cytosol. Beta-D-Glucosyl-2-Coumarinate Glucohydrolase (EC 3.2.1.21), encoded by now:GBF35_11770 or noa:BKM31_32915.

Ascorbate and aldarate metabolism
- L-Ascorbate + Protein N-pros-phosphohistidine <=> L-Ascorbate 6-phosphate + Protein histidine in the cytosol. rxn07486 (EC 2.7.1.69), encoded by gvg:HMPREF0421_20893.

Chloroalkane and chloroalkene degradation
- cis-3-Chloro-2-propene-1-ol + NAD <=> cis-3-Chloroallyl aldehyde + NADH + H+ in the cytosol. cis-3-Chloro-2-propene-1-ol:NAD+ oxidoreductase (EC 1.1.1.1), encoded by gvg:HMPREF0421_20841 or gvg:HMPREF0421_21285.
- Ethyne + H2O + ATP + H+ + Reducedferredoxin <=> Ethylene + ADP + Phosphate + Oxidizedferredoxin in the cytosol. Reduced Ferredoxin:Acetylene Oxidoreductase (Atp-Hydrolysing) (EC 1.18.6.1), encoded by cyp:PCC8801_1785.

Naphthalene degradation
- (2-Naphthyl)methanol + NAD <=> 2-Naphthaldehyde + NADH + H+ in the cytosol. Alcohol:Nad+ Oxidoreductase (EC 1.1.1.1), encoded by gvg:HMPREF0421_20841 or gvg:HMPREF0421_21285.
- 1-Naphthalenemethanol + NAD <=> 1-Naphthaldehyde + NADH + H+ in the cytosol. 1-Hydroxymethylnaphthalene:Nad+ Oxidoreductase (EC 1.1.1.1), encoded by gvg:HMPREF0421_20841 or gvg:HMPREF0421_21285.

Fatty Acid Degradation
- 1-Alcohol + NAD <=> RCHO + NADH + H+ in the cytosol. primary_alcohol:NAD+ oxidoreductase (EC 1.1.1.1, 1.1.1.71), encoded by gvg:HMPREF0421_20841 or gvg:HMPREF0421_21285.
- 2 Acetyl-CoA <=> CoA + Acetoacetyl-CoA in the cytosol. Acetyl-Coa C-Acyltransferase, Putative / 3-Ketoacyl-Coa Thiolase, Putative (EC 2.3.1.9), encoded by gvg:HMPREF0421_21107.

Retinol metabolism
- Retinol + NAD <=> Retinal + NADH + H+ in the cytosol. Retinol Dehydrogenase (EC 1.1.1.1, 1.1.1.105), encoded by gvg:HMPREF0421_20841.

ribose phosphorylation
- Ribose <=> beta-D-Ribofuranose in the cytosol. D-Ribose Pyranase (EC 5.-.-.-, 5.4.99.-, 5.4.99.62), encoded by gvg:HMPREF0421_20201.

Glycosphingolipid biosynthesis - ganglio series
- GM2 + H2O <=> N-Acetyl-beta-D-galactosamine + GM3 in the cytosol. N-Acetyl-D-galactosaminyl-(N-acetylneuraminyl)-D-galactosyl-D- glucosylceramide N-acetylhexosaminohydrolase (EC 3.2.1.52), encoded by vig:BKP57_05100 or gdj:Gdia_1396 or acel:acsn021_26320.

superpathway of seleno-compound metabolism
- Selenide + O-Acetyl-L-serine <=> Selenocysteine + Acetate in the cytosol. O3-Acetyl-L-serine acetate-lyase (adding hydrogen sulfide) (EC 2.5.1.47), encoded by gvg:HMPREF0421_21031 or pfla:Pflav_073950.

Chlorocyclohexane and chlorobenzene degradation
- Chloroacetic acid + H2O <=> Cl- + Glycolate + H+ in the cytosol. Chloroacetic acid halidohydrolase (EC 3.8.1.2, 3.8.1.3), encoded by gvg:HMPREF0421_20683.

Citrate cycle (TCA cycle)
- L-Malate <=> H2O + Fumarate in the cytosol. Fumarate Hydratase (EC 4.2.1.2), encoded by ccv:CCV52592_0433.
- Q + Succinate <=> QH2 + Fumarate in the cytosol. Complex_II (EC 1.3.5.1), encoded by gvg:HMPREF0421_20964 or gvg:HMPREF0421_20564.

molybdenum cofactor biosynthesis
- Molybdopterin + ATP <=> 5'-O-{[({[(5aR,8R,9aR)-2-amino-4-oxo-6-sulfanyl-7-sulfido-3,5,5a,8,9a,10-hexahydro-4H-pyrano[3,2-g]pteridin-8-yl]methoxy}phosphinato)oxy]phosphinato}adenosine + PPi in the cytosol. ATP:molybdopterin adenylyltransferase (EC 2.7.7.75), encoded by bbay:A4V04_07180.
- Molybdate + 5'-O-{[({[(5aR,8R,9aR)-2-amino-4-oxo-6-sulfanyl-7-sulfido-3,5,5a,8,9a,10-hexahydro-4H-pyrano[3,2-g]pteridin-8-yl]methoxy}phosphinato)oxy]phosphinato}adenosine + H+ <=> Mo-molybdopterin + H2O + AMP in the cytosol. Adenylyl-Molybdopterin:Molybdate Molybdate Transferase (Amp-Forming) (EC 2.10.1.1), encoded by iva:Isova_2221 or aai:AARI_04680 or lxl:KDY119_02433.

Aminoacyl-tRNA biosynthesis
- Glu-tRNA(Gln) + H2O + ATP + L-Glutamine <=> Gln-tRNA(Gln) + ADP + Phosphate + L-Glutamate + H+ in the cytosol. Glu-Trna(Gln):L-Glutamine Amido-Ligase(Adp-Forming) (EC 6.3.5.7), encoded by gvg:HMPREF0421_20063 or gvg:HMPREF0421_20064 or nac:AQV86_03005 or gvg:HMPREF0421_20065.
- Asn-tRNA(Asn) + ADP + Phosphate + L-Glutamate + 2 H+ <=> Asp-tRNA(Asn) + H2O + ATP + L-Glutamine in the cytosol. Asp-tRNA(Asn):L-glutamine amido-ligase (ADP-forming) (EC 6.3.5.6), encoded by gvg:HMPREF0421_20063 or gvg:HMPREF0421_20064 or nac:AQV86_03005 or gvg:HMPREF0421_20065.

Limonene and pinene degradation
- (4S,7R)-4-Isopropenyl-7-methyl-2-oxo-oxepanone + H2O => (3S)-6-Hydroxy-3-isopropenyl-heptanoate + H+ in the cytosol. 4-isopropenyl-7-methyloxepan-2-one lactonohydrolase (EC 3.1.1.83), encoded by lmoi:VV02_08280.

Caprolactam degradation
- 2-Oxepanone + H2O => 6-Hydroxyhexanoate + H+ in the cytosol. epsilon-Caprolactone lactonohydrolase (EC 3.1.1.-, 3.1.1.17), encoded by lmoi:VV02_08280.

lactose degradation II
- 3-Ketolactose + H2O <=> 3-Keto-beta-D-galactose + beta-D-Glucose in the cytosol. 3-Ketolactose Hydrolase (EC 3.2.1.23), encoded by bbp:BBPR_0482 or alus:STSP2_02529 or gvg:HMPREF0421_20100 or lrs:PX52LOC_03356.

Synthesis and degradation of ketone bodies
- Acetoacetyl-CoA + H2O + Acetyl-CoA => HMG-CoA + CoA + H+ in the cytosol. Hydroxymethylglutaryl Coa Synthase, Mitochondrial (EC 2.3.3.10, 4.1.3.5), encoded by gvg:HMPREF0421_21109.

base-degraded thiamine salvage
- NH3 + Toxopyrimidine => (4-amino-2-methylpyrimidin-5-yl)methanaminium + H2O + H+ in the cytosol. 4-amino-5-aminomethyl-2-methylpyrimidine aminohydrolase (EC 3.5.99.2), encoded by gvg:HMPREF0421_21010.

Butirosin and neomycin biosynthesis
- NADPH + FMN + H+ <=> FMNH2 + NADP in the cytosol. FMN reductase (EC 1.5.1.-, 1.5.1.29, 1.5.1.38), encoded by gvg:HMPREF0421_20229.

enterobacterial common antigen biosynthesis
- UDP-N-acetylglucosamine + Undecaprenylphosphate <=> Undecaprenyl diphospho N-acetyl-glucosamine + UMP in the cytosol. Udp-N-Acetyl-D-Glucosamine:Undecaprenyl-Phosphate N-Acetyl-D-Glucosamine Phosphotransferase (EC 2.7.8.33), encoded by gvg:HMPREF0421_20944.

Styrene degradation
- Acrylamide + H2O => Acrylate + NH3 in the cytosol. Acrylamidase (EC 3.5.1.4), encoded by vei:Veis_0353 or lagg:B0E33_10030.

Tryptophan metabolism
- Indole-3-acetamide + H2O => Indoleacetate + NH3 in the cytosol. Indole Acetamide Hydrolase (EC 3.5.1.4), encoded by vei:Veis_0353 or lagg:B0E33_10030.
- Serotonin + Acetyl-CoA => N-Acetylserotonin + CoA + H+ in the cytosol. Acetyl-CoA:aralkylamine N-acetyltransferase (EC 2.3.1.87), encoded by sff:FOB90_08355.

Biotin metabolism
- BIOT + ATP => Biotinyl-5-AMP + PPi in the cytosol. Biotin:CoA ligase (AMP-forming) (EC 6.2.1.11, 6.3.4.10, 6.3.4.11), encoded by dga:DEGR_01000 or gvg:HMPREF0421_20364.
- Apo-[carboxylase] + Biotinyl-5-AMP <=> AMP + 2 H+ + Holo-[carboxylase] in the cytosol. Biotinyl-5'-AMP:apo-[carboxylase] ligase (AMP-forming) (EC 6.3.4.10, 6.3.4.11, 6.3.4.15), encoded by dga:DEGR_01000 or gvg:HMPREF0421_20364.

Glutathione metabolism
- R-S-Cysteinylglycine + H2O <=> R-S-Alanine + Glycine in the cytosol. Cytosol Aminopeptidase (EC 3.4.11.1, 3.4.11.2, 3.4.11.23), encoded by gvg:HMPREF0421_21190.
- Cys-Gly + H2O <=> Glycine + L-Cysteine in the cytosol. L-cysteinylglycine dipeptidase (EC 3.4.11.1, 3.4.11.2, 3.4.11.23), encoded by gvg:HMPREF0421_21190.

Steroid hormone biosynthesis
- Estrone 3-sulfate + H2O => Estrone + Sulfate + H+ in the cytosol. Estrone 3-sulfate sulfohydrolase (EC 3.1.6.1, 3.1.6.2), encoded by vir:X953_15095.

Biosynthesis of unsaturated fatty acids
- 3-Oxostearoyl-CoA + NADPH + H+ <=> 3-Hydroxystearoyl-CoA + NADP in the cytosol. rxn07573 (EC 1.1.1.-), encoded by gvh:HMPREF9231_0565.

phenazine-1-carboxylate biosynthesis
- L-Glutamine + Chorismate <=> 2-amino-2-deoxyisochorismic acid + L-Glutamate in the cytosol. (2S)-2-Amino-4-Deoxychorismate:L-Glutamate Aminotransferase (EC 2.6.1.86), encoded by mste:MSTE_00260.

Butanoate metabolism
- 4-Oxobutanoate + NADH + H+ <=> 4-Hydroxybutanoate + NAD in the cytosol. 4-Hydroxybutanoate:NAD+ oxidoreductase (EC 1.1.1.61, 1.2.1.16), encoded by gvg:HMPREF0421_21009.
- Butanal + NAD + CoA <=> Butyryl-CoA + NADH + H+ in the cytosol. butanal dehydrogenase (EC 1.2.1.10, 1.2.1.57, 1.2.1.87), encoded by gvg:HMPREF0421_21285.

Sulfur metabolism
- Alkanesulfonate + O2 + FMNH2 <=> H2O + FMN + Sulfite + RCHO in the cytosol. alkanesulfonate, reduced-FMN:oxygen oxidoreductase (EC 1.14.14.5), encoded by pam:PANA_1376.

D-Alanine metabolism
- L-Alanine <=> D-Alanine in the cytosol. ALAR (EC 5.1.1.1), encoded by rrs:RoseRS_2559 or gvg:HMPREF0421_20911 or coa:DR71_1499.
- ATP + 2 D-Alanine => ADP + Phosphate + H+ + Ala-Ala in the cytosol. ALAALAr (EC 6.3.2.4), encoded by gvg:HMPREF0421_20313.

Biosynthesis of ansamycins
- Aminofructose 6-phosphate + ribose-5-phosphate <=> Iminoerythrose 4-phosphate + Sedoheptulose7-phosphate in the cytosol. 1-deoxy-1-imino-D-erythrose 4-phosphate synthase (EC 2.2.1.1), encoded by gvg:HMPREF0421_20791.

Histidine metabolism
- imidazole acetol-phosphate + L-Glutamate <=> L-histidinol-phosphate + 2-Oxoglutarate in the cytosol. 5-Amino-2-oxopentanoate:2-oxoglutarate aminotransferase (EC 2.6.1.9), encoded by gvg:HMPREF0421_21299.

Inositol phosphate metabolism
- Inositol 1-phosphate + H2O => L-Inositol + Phosphate in the cytosol. 1D-myo-Inositol 1-phosphate phosphohydrolase (EC 3.1.3.25), encoded by gvg:HMPREF0421_20796.
- Inositol 4-phosphate + H2O => Phosphate + L-Inositol in the cytosol. 1D-myo-Inositol 4-phosphate phosphohydrolase (EC 3.1.3.25), encoded by gvg:HMPREF0421_20796.

S-methyl-5'-thioadenosine degradation III
- H2O + H+ + 5-Methylthioadenosine <=> 5'-Deoxy-5'-methylthioinosine + NH3 in the cytosol. S-Methyl-5'-Thioadenosine Amidohydrolase (EC 3.5.4.31), encoded by ddl:Desdi_2652.

Fatty acid elongation
- Acetyl-CoA + Butyryl-CoA <=> 3-Oxohexanoyl-CoA + CoA in the cytosol. Acetyl-Coa C-Acyltransferase, Putative / 3-Ketoacyl-Coa Thiolase, Putative (EC 2.3.1.16, 2.3.1.9), encoded by gvg:HMPREF0421_21107.

cyanate degradation
- H+ + H2CO3 <=> H2O + CO2 in the cytosol. Carbonic acid hydro-lyase (EC 4.2.1.1), encoded by gvg:HMPREF0421_20156 or cyj:Cyan7822_5776.

hypotaurine degradation
- Hypotaurine + Pyruvate <=> 2-sulfinoacetaldehyde + L-Alanine in the cytosol. rxn42436_c (EC 2.6.1.77), no gene assigned.
- 2-sulfinoacetaldehyde + H2O <=> Acetaldehyde + Sulfite in the cytosol. rxn44232_c, no gene assigned.

archaetidylserine and archaetidylethanolamine biosynthesis
- 8 NAD(P)+ + (2S)-2,3-bis{[(3R,7R,11R)-3,7,11,15-tetramethylhexadecyl]oxy}propyl phosphate <=> 2,3-Bis-O-(geranylgeranyl)glycerol 1-phosphate + 8 NADH-P-OR-NOP + 8 H+ in the cytosol. rxn46348_c (EC 1.3.1.101), no gene assigned.
- 16 Oxidized-ferredoxins + (2S)-2,3-bis{[(3R,7R,11R)-3,7,11,15-tetramethylhexadecyl]oxy}propyl phosphate <=> 16 H+ + 2,3-Bis-O-(geranylgeranyl)glycerol 1-phosphate + 16 Reduced-ferredoxins in the cytosol. rxn45744_c, no gene assigned.

L-methionine biosynthesis IV (archaea)
- 2 Reduced-ferredoxins + 3 H+ + H2S + L-Aspartate4-semialdehyde <=> 2 Oxidized-ferredoxins + H2O + Homocysteine in the cytosol. rxn41427_c (EC 2.8.1.m), no gene assigned.

assimilatory sulfate reduction II
- 3 H2O + H2S + 6 Oxidized-ferredoxins <=> 6 H+ + Sulfite + 6 Reduced-ferredoxins in the cytosol. SULFITE-REDUCTASE-FERREDOXIN-RXN (EC 1.8.7.1), no gene assigned.

fructoselysine and psicoselysine degradation
- ATP + fructoselysine <=> Fructoselysine 6-phosphate + ADP + H+ in the cytosol. rxn11510 (EC 2.7.1.-, 2.7.1.218), no gene assigned.
- H2O + Fructoselysine 6-phosphate <=> L-Lysine + beta-D-Glucose 6-phosphate in the cytosol. R08125 (EC 3.5.-.-), no gene assigned.

cellulose degradation I (cellulosome)
- 3 H2O + Cellotetraose <=> 4 D-Glucose in the cytosol. rxn46555_c, no gene assigned.

superpathway of phospholipid biosynthesis I (bacteria)
- Glycerol-3-phosphate + strcoa <=> CoA + 1-octadecanoyl-sn-glycerol 3-phosphate in the cytosol. Rxnqt-4383.R (EC 2.3.1.15), no gene assigned.

pyoverdine I biosynthesis
- 2 N5-formyl-N5-hydroxy-L-ornithine + L-2,4-Diaminobutyrate + L-Glutamate + L-Lysine + L-Arginine + 2 L-Serine + L-Tyrosine + 2 L-Threonine <=> ferribactin + 12 H2O in the cytosol. RXN-11126, no gene assigned.
- 11 ATP + L-Glutamate + L-Lysine + L-Arginine + 2 L-Serine + L-Tyrosine + 2 L-Threonine + L-2,4-Diaminobutyrate + 2 N5-formyl-N5-hydroxy-L-ornithine <=> H2O + 11 PPi + 11 AMP + 22 H+ + ferribactin in the cytosol. rxn42091_c, no gene assigned.

poly(ribitol phosphate) wall teichoic acid biosynthesis I (B. subtilis)
- UDP-N-acetyl-D-mannosamine + Undecaprenyl diphospho N-acetyl-glucosamine <=> N-Acetyl-beta-D-mannosaminyl-1,4-N-acetyl-D- glucosaminyldiphosphoundecaprenol + UDP in the cytosol. Udp-N-Acetyl-D-Mannosamine:N-Acetyl-Beta-D-Glucosaminyldiphosphoundecaprenol Beta-1,4-N-Acetylmannosaminyltransferase (EC 2.4.1.187), no gene assigned.

indole-3-acetate degradation
- O2 + 3 H+ + Anthranilate + NADH-P-OR-NOP <=> CO2 + NH3 + Catechol + NAD(P)+ in the cytosol. Anthranilate Hydroxylase (EC 1.14.12.1), no gene assigned.

Carotenoid biosynthesis
- Dehydrosqualene => 4,4'-Diaponeurosporene + 6 H+ in the cytosol. 4,4'-Diapophytoene:Fad Oxidoreductase (EC 1.3.8.2), no gene assigned.
- 3 FADH2 + 4,4'-Diaponeurosporene => 3 FAD + Dehydrosqualene in the cytosol. 4,4'-Diapophytoene:Fad Oxidoreductase (EC 1.3.8.o), no gene assigned.

L-proline biosynthesis II (from arginine)
- H2O + 2 H+ + Citrulline <=> CO2 + NH3 + Ornithine in the cytosol. Citrullinase (EC 3.5.1.20), no gene assigned.

superpathway of ergosterol biosynthesis I
- 2 Farnesyldiphosphate + NADH-P-OR-NOP <=> 2 PPi + H+ + Supraene + NAD(P)+ in the cytosol. squalene synthase (EC 2.5.1.21), no gene assigned.

iron reduction and absorption
- 2 Fe2+ [extracellular] <=> 2 Fe2+ [cytosol]. RXN-9458.ce, no gene assigned.

hydrogen production I
- NAD + 2 H2 + 2 Oxidized-ferredoxins <=> NADH + 3 H+ + 2 Reduced-ferredoxins in the cytosol. bifurcating [FeFe] hydrogenase (EC 1.12.1.4), no gene assigned.